Hyphomicrobium-nitrativorans (paromita98/RECONSTRUCTION-OF-GENOME-SCALE-METABOLIC-MODEL), a genome-scale metabolic model of Hyphomicrobium nitrativorans: subsystems with one or two reactions (part 3 of 4)

indole-3-acetate degradation II
- H+ + Benzoylformate => CO2 + Benzaldehyde in the cytosol. benzoylformate carboxy-lyase (benzaldehyde-forming) (EC 4.1.1.7), no gene assigned.
- H+ + 4-Hydroxybenzoylformate => CO2 + p-Hydroxybenzaldehyde in the cytosol. 4-Hydroxybenzoylformate carboxy-lyase (EC 4.1.1.7), no gene assigned.

3-dehydroquinate biosynthesis I
- H2O + Phosphoenolpyruvate + D-Erythrose4-phosphate => Phosphate + DAHP in the cytosol. Phosphoenolpyruvate:D-erythrose-4-phosphate C-(1-carboxyvinyl)transferase (phosphate hydrolysing, 2-carboxy-2-oxoethyl-forming) (EC 2.5.1.54, 4.1.2.15), encoded by NC_022997_1_2940897_2939593.
- DAHP => Phosphate + 5-Dehydroquinate in the cytosol. 2-Dehydro-3-deoxy-D-arabino-heptonate 7-phosphate phosphate-lyase (cyclyzing) (EC 4.2.3.4, 4.6.1.3), no gene assigned.

thiosulfate disproportionation IV (rhodanese)
- HCN + H2S2O3 => H+ + Sulfite + Thiocyanate in the cytosol. thiosulfate:cyanide sulfurtranserase (EC 2.8.1.1), no gene assigned.

methyl phomopsenoate biosynthesis
- Isopentenyldiphosphate + Geranyldiphosphate => H+ + PPi + Farnesyldiphosphate in the cytosol. Geranyl-diphosphate:isopentenyl-diphosphate geranyltrans-transferase (EC 2.5.1.10), no gene assigned.
- Isopentenyldiphosphate + Farnesyldiphosphate => H+ + PPi + Geranylgeranyl diphosphate in the cytosol. trans,trans-Farnesyl-diphosphate:isopentenyl-diphosphate farnesyltranstransferase (EC 2.5.1.29), no gene assigned.

geranylgeranyl diphosphate biosynthesis
- Isopentenyldiphosphate + Farnesyldiphosphate => H+ + PPi + Geranylgeranyl diphosphate in the cytosol. trans,trans-Farnesyl-diphosphate:isopentenyl-diphosphate farnesyltranstransferase (EC 2.5.1.29), no gene assigned.

fusicoccin A biosynthesis
- Isopentenyldiphosphate + Farnesyldiphosphate => H+ + PPi + Geranylgeranyl diphosphate in the cytosol. trans,trans-Farnesyl-diphosphate:isopentenyl-diphosphate farnesyltranstransferase (EC 2.5.1.29), no gene assigned.

plaunotol biosynthesis
- Isopentenyldiphosphate + Farnesyldiphosphate => H+ + PPi + Geranylgeranyl diphosphate in the cytosol. trans,trans-Farnesyl-diphosphate:isopentenyl-diphosphate farnesyltranstransferase (EC 2.5.1.29), no gene assigned.

paspaline biosynthesis
- Isopentenyldiphosphate + Farnesyldiphosphate => H+ + PPi + Geranylgeranyl diphosphate in the cytosol. trans,trans-Farnesyl-diphosphate:isopentenyl-diphosphate farnesyltranstransferase (EC 2.5.1.29), no gene assigned.

brassicicene C biosynthesis
- Isopentenyldiphosphate + Farnesyldiphosphate => H+ + PPi + Geranylgeranyl diphosphate in the cytosol. trans,trans-Farnesyl-diphosphate:isopentenyl-diphosphate farnesyltranstransferase (EC 2.5.1.29), no gene assigned.

ophiobolin F biosynthesis
- Isopentenyldiphosphate + Farnesyldiphosphate => H+ + PPi + Geranylgeranyl diphosphate in the cytosol. trans,trans-Farnesyl-diphosphate:isopentenyl-diphosphate farnesyltranstransferase (EC 2.5.1.29), no gene assigned.

(S)-reticuline biosynthesis II
- 2-Oxoglutarate + L-Dopa <=> L-Glutamate + 3-(3,4-Dihydroxyphenyl)pyruvate in the cytosol. 3,4-Dihydroxy-L-phenylalanine:2-oxoglutarate aminotransferase (EC 2.6.1.49), encoded by NC_022997_1_2652127_2653641.

ferrichrome A biosynthesis
- HMG-CoA <=> H2O + 3-Methylglutaconyl-CoA in the cytosol. (S)-3-Hydroxy-3-methylglutaryl-CoA hydro-lyase (trans-3-methylglutaconyl-CoA-forming) (EC 4.2.1.18), no gene assigned.

chitin derivatives degradation
- N-Acetyl-D-glucosamine 6-phosphate <=> N-Acetyl-D-glucosamine1-phosphate in the cytosol. N-Acetyl-D-glucosamine 1-phosphate 1,6-phosphomutase (EC 5.4.2.3, 2.7.5.2), no gene assigned.

pyrimidine deoxyribonucleosides salvage
- 5-10-Methylenetetrahydrofolate + dUMP => Dihydrofolate + dTMP in the cytosol. 5,10-Methylenetetrahydrofolate:dUMP C-methyltransferase (EC 2.1.1.45), encoded by NC_022997_1_3267514_3268305.
- 5-10-Methylenetetrahydrofolate + dUMP + FMNH2 <=> H+ + FMN + Tetrahydrofolate + dTMP in the cytosol. TMDSf (EC 2.1.1.45), encoded by NC_022997_1_3267514_3268305.

ferulate degradation
- ATP + CoA + Ferulate => H+ + AMP + PPi + Feruloyl-CoA in the cytosol. Ferulate:CoA ligase (AMP-forming) (EC 6.2.1.34), no gene assigned.

L-lysine degradation III
- 2-Oxoglutarate + 5-Aminopentanoate <=> L-Glutamate + 5-Oxopentanoate in the cytosol. 5-Aminopentanoate:2-oxoglutarate aminotransferase (EC 2.6.1.48), encoded by NC_022997_1_2172412_2171135.
- H2O + NAD + 5-Oxopentanoate <=> 2 H+ + NADH + Glutarate in the cytosol. glutarate-semialdehyde:NAD+ oxidoreductase (EC 1.2.1.20), encoded by NC_022997_1_1481145_1479736 or NC_022997_1_2173845_2172439 or NC_022997_1_2432371_2430950 or NC_022997_1_2652127_2653641.

dTDP-D-forosamine biosynthesis
- Glucose-1-phosphate + TTP <=> PPi + dTDPglucose in the cytosol. dTTP:alpha-D-glucose-1-phosphate thymidylyltransferase (EC 2.7.7.24), no gene assigned.
- dTDPglucose => H2O + dTDP-4-oxo-6-deoxy-D-glucose in the cytosol. dTDPglucose 4,6-hydro-lyase (EC 4.2.1.46), no gene assigned.

dTDP-D-desosamine biosynthesis
- Glucose-1-phosphate + TTP <=> PPi + dTDPglucose in the cytosol. dTTP:alpha-D-glucose-1-phosphate thymidylyltransferase (EC 2.7.7.24), no gene assigned.
- dTDPglucose => H2O + dTDP-4-oxo-6-deoxy-D-glucose in the cytosol. dTDPglucose 4,6-hydro-lyase (EC 4.2.1.46), no gene assigned.

dTDP-3-acetamido-alpha-D-fucose biosynthesis
- Glucose-1-phosphate + TTP <=> PPi + dTDPglucose in the cytosol. dTTP:alpha-D-glucose-1-phosphate thymidylyltransferase (EC 2.7.7.24), no gene assigned.
- dTDPglucose => H2O + dTDP-4-oxo-6-deoxy-D-glucose in the cytosol. dTDPglucose 4,6-hydro-lyase (EC 4.2.1.46), no gene assigned.

dTDP-D-olivose, dTDP-D-oliose and dTDP-D-mycarose biosynthesis
- Glucose-1-phosphate + TTP <=> PPi + dTDPglucose in the cytosol. dTTP:alpha-D-glucose-1-phosphate thymidylyltransferase (EC 2.7.7.24), no gene assigned.
- dTDPglucose => H2O + dTDP-4-oxo-6-deoxy-D-glucose in the cytosol. dTDPglucose 4,6-hydro-lyase (EC 4.2.1.46), no gene assigned.

dTDP-L-olivose biosynthesis
- Glucose-1-phosphate + TTP <=> PPi + dTDPglucose in the cytosol. dTTP:alpha-D-glucose-1-phosphate thymidylyltransferase (EC 2.7.7.24), no gene assigned.
- dTDPglucose => H2O + dTDP-4-oxo-6-deoxy-D-glucose in the cytosol. dTDPglucose 4,6-hydro-lyase (EC 4.2.1.46), no gene assigned.

dTDP-L-mycarose biosynthesis
- Glucose-1-phosphate + TTP <=> PPi + dTDPglucose in the cytosol. dTTP:alpha-D-glucose-1-phosphate thymidylyltransferase (EC 2.7.7.24), no gene assigned.
- dTDPglucose => H2O + dTDP-4-oxo-6-deoxy-D-glucose in the cytosol. dTDPglucose 4,6-hydro-lyase (EC 4.2.1.46), no gene assigned.

dTDP-L-megosamine biosynthesis
- Glucose-1-phosphate + TTP <=> PPi + dTDPglucose in the cytosol. dTTP:alpha-D-glucose-1-phosphate thymidylyltransferase (EC 2.7.7.24), no gene assigned.
- dTDPglucose => H2O + dTDP-4-oxo-6-deoxy-D-glucose in the cytosol. dTDPglucose 4,6-hydro-lyase (EC 4.2.1.46), no gene assigned.

dTDP-D-beta-fucofuranose biosynthesis
- Glucose-1-phosphate + TTP <=> PPi + dTDPglucose in the cytosol. dTTP:alpha-D-glucose-1-phosphate thymidylyltransferase (EC 2.7.7.24), no gene assigned.
- dTDPglucose => H2O + dTDP-4-oxo-6-deoxy-D-glucose in the cytosol. dTDPglucose 4,6-hydro-lyase (EC 4.2.1.46), no gene assigned.

dTDP-N-acetylthomosamine biosynthesis
- Glucose-1-phosphate + TTP <=> PPi + dTDPglucose in the cytosol. dTTP:alpha-D-glucose-1-phosphate thymidylyltransferase (EC 2.7.7.24), no gene assigned.
- dTDPglucose => H2O + dTDP-4-oxo-6-deoxy-D-glucose in the cytosol. dTDPglucose 4,6-hydro-lyase (EC 4.2.1.46), no gene assigned.

dTDP-N-acetylviosamine biosynthesis
- Glucose-1-phosphate + TTP <=> PPi + dTDPglucose in the cytosol. dTTP:alpha-D-glucose-1-phosphate thymidylyltransferase (EC 2.7.7.24), no gene assigned.
- dTDPglucose => H2O + dTDP-4-oxo-6-deoxy-D-glucose in the cytosol. dTDPglucose 4,6-hydro-lyase (EC 4.2.1.46), no gene assigned.

dTDP-6-deoxy-alpha-D-allose biosynthesis
- Glucose-1-phosphate + TTP <=> PPi + dTDPglucose in the cytosol. dTTP:alpha-D-glucose-1-phosphate thymidylyltransferase (EC 2.7.7.24), no gene assigned.
- dTDPglucose => H2O + dTDP-4-oxo-6-deoxy-D-glucose in the cytosol. dTDPglucose 4,6-hydro-lyase (EC 4.2.1.46), no gene assigned.

dTDP-beta-L-4-epi-vancosamine biosynthesis
- Glucose-1-phosphate + TTP <=> PPi + dTDPglucose in the cytosol. dTTP:alpha-D-glucose-1-phosphate thymidylyltransferase (EC 2.7.7.24), no gene assigned.
- dTDPglucose => H2O + dTDP-4-oxo-6-deoxy-D-glucose in the cytosol. dTDPglucose 4,6-hydro-lyase (EC 4.2.1.46), no gene assigned.

dTDP-beta-L-digitoxose biosynthesis
- Glucose-1-phosphate + TTP <=> PPi + dTDPglucose in the cytosol. dTTP:alpha-D-glucose-1-phosphate thymidylyltransferase (EC 2.7.7.24), no gene assigned.
- dTDPglucose => H2O + dTDP-4-oxo-6-deoxy-D-glucose in the cytosol. dTDPglucose 4,6-hydro-lyase (EC 4.2.1.46), no gene assigned.

dTDP-D-ravidosamine and dTDP-4-acetyl-D-ravidosamine biosynthesis
- Glucose-1-phosphate + TTP <=> PPi + dTDPglucose in the cytosol. dTTP:alpha-D-glucose-1-phosphate thymidylyltransferase (EC 2.7.7.24), no gene assigned.
- dTDPglucose => H2O + dTDP-4-oxo-6-deoxy-D-glucose in the cytosol. dTDPglucose 4,6-hydro-lyase (EC 4.2.1.46), no gene assigned.

DIBOA-glucoside biosynthesis
- Indoleglycerol phosphate <=> indol + Glyceraldehyde3-phosphate in the cytosol. (1S,2R)-1-C-(indol-3-yl)glycerol 3-phosphate D-glyceraldehyde-3-phosphate-lyase (EC 4.2.1.20), encoded by NC_022997_1_3604401_3603589 and NC_022997_1_3605648_3604419.

(S,S)-butanediol degradation
- NAD + (S,S)-2,3-Butanediol <=> H+ + NADH + ACTN in the cytosol. (S,S)-Butane-2,3-diol:NAD+ oxidoreductase (EC 1.1.1.76), no gene assigned.

(S,S)-butanediol biosynthesis
- NAD + (S,S)-2,3-Butanediol <=> H+ + NADH + ACTN in the cytosol. (S,S)-Butane-2,3-diol:NAD+ oxidoreductase (EC 1.1.1.76), no gene assigned.

testosterone and androsterone degradation to androstendione
- NAD + Estradiol <=> H+ + NADH + Estrone in the cytosol. Estradiol-17beta:NAD+ 17-oxidoreductase (EC 1.1.1.62), encoded by NC_022997_1_1627094_1626354.
- NADP + Estradiol <=> H+ + NADPH + Estrone in the cytosol. Estradiol-17beta:NADP+ 17-oxidoreductase (EC 1.1.1.62), encoded by NC_022997_1_1627094_1626354.

glycerol degradation III
- H+ + NADH + Propanal <=> NAD + Optal in the cytosol. Propane-1,3-diol:NAD+ 1-oxidoreductase (EC 1.1.1.1), no gene assigned.

quinate degradation II
- NADP + Shikimate <=> H+ + NADPH + 3-Dehydroshikimate in the cytosol. Shikimate:NADP+ 3-oxidoreductase (EC 1.1.1.25), encoded by NC_022997_1_408391_407546.
- 5-Dehydroquinate => H2O + 3-Dehydroshikimate in the cytosol. 3-Dehydroquinate hydro-lyase (EC 4.2.1.10), no gene assigned.

L-arabinose degradation V
- L-Arabinonate => H2O + 2-Dehydro-3-deoxy-L-pentonate in the cytosol. L-Arabinonate hydro-lyase (EC 4.2.1.25), encoded by NC_022997_1_1976885_1978510.

phenylethylamine degradation II
- H2O + NAD + alpha-Tolualdehyde <=> H+ + NADH + PACT in the cytosol. Phenylacetaldehyde:NAD+ oxidoreductase (EC 1.2.1.5), encoded by NC_022997_1_1481145_1479727 or NC_022997_1_2173845_2172439 or NC_022997_1_2432371_2430950 or NC_022997_1_2652127_2653641.

styrene degradation
- H2O + NAD + alpha-Tolualdehyde <=> H+ + NADH + PACT in the cytosol. Phenylacetaldehyde:NAD+ oxidoreductase (EC 1.2.1.5), encoded by NC_022997_1_1481145_1479727 or NC_022997_1_2173845_2172439 or NC_022997_1_2432371_2430950 or NC_022997_1_2652127_2653641.

phenylethanol degradation
- H2O + NAD + alpha-Tolualdehyde <=> H+ + NADH + PACT in the cytosol. Phenylacetaldehyde:NAD+ oxidoreductase (EC 1.2.1.5), encoded by NC_022997_1_1481145_1479727 or NC_022997_1_2173845_2172439 or NC_022997_1_2432371_2430950 or NC_022997_1_2652127_2653641.

glycine betaine biosynthesis I (Gram-negative bacteria)
- H2O + NAD + Betaine aldehyde => 2 H+ + NADH + BET in the cytosol. p-cumic alcohol:NAD+ oxidoreductase (EC 1.2.1.8), encoded by NC_022997_1_1481145_1479727 or NC_022997_1_2169738_2168293 or NC_022997_1_2173845_2172439 or NC_022997_1_2432371_2430950 or NC_022997_1_2652127_2653641.
- H2O + NADP + Betaine aldehyde <=> 2 H+ + NADPH + BET in the cytosol. p-Cumic alcohol:NADP+ oxidoreductase (EC 1.2.1.8), encoded by NC_022997_1_1481145_1479727 or NC_022997_1_2169738_2168293 or NC_022997_1_2173845_2172439 or NC_022997_1_2432371_2430950 or NC_022997_1_2652127_2653641.

choline degradation I
- H2O + NAD + Betaine aldehyde => 2 H+ + NADH + BET in the cytosol. p-cumic alcohol:NAD+ oxidoreductase (EC 1.2.1.8), encoded by NC_022997_1_1481145_1479727 or NC_022997_1_2169738_2168293 or NC_022997_1_2173845_2172439 or NC_022997_1_2432371_2430950 or NC_022997_1_2652127_2653641.
- H2O + NADP + Betaine aldehyde <=> 2 H+ + NADPH + BET in the cytosol. p-Cumic alcohol:NADP+ oxidoreductase (EC 1.2.1.8), encoded by NC_022997_1_1481145_1479727 or NC_022997_1_2169738_2168293 or NC_022997_1_2173845_2172439 or NC_022997_1_2432371_2430950 or NC_022997_1_2652127_2653641.

glycine betaine biosynthesis III (plants)
- H2O + NAD + Betaine aldehyde => 2 H+ + NADH + BET in the cytosol. p-cumic alcohol:NAD+ oxidoreductase (EC 1.2.1.8), encoded by NC_022997_1_1481145_1479727 or NC_022997_1_2169738_2168293 or NC_022997_1_2173845_2172439 or NC_022997_1_2432371_2430950 or NC_022997_1_2652127_2653641.
- H2O + NADP + Betaine aldehyde <=> 2 H+ + NADPH + BET in the cytosol. p-Cumic alcohol:NADP+ oxidoreductase (EC 1.2.1.8), encoded by NC_022997_1_1481145_1479727 or NC_022997_1_2169738_2168293 or NC_022997_1_2173845_2172439 or NC_022997_1_2432371_2430950 or NC_022997_1_2652127_2653641.

glycine betaine biosynthesis II (Gram-positive bacteria)
- H2O + NAD + Betaine aldehyde => 2 H+ + NADH + BET in the cytosol. p-cumic alcohol:NAD+ oxidoreductase (EC 1.2.1.8), encoded by NC_022997_1_1481145_1479727 or NC_022997_1_2169738_2168293 or NC_022997_1_2173845_2172439 or NC_022997_1_2432371_2430950 or NC_022997_1_2652127_2653641.
- H2O + NADP + Betaine aldehyde <=> 2 H+ + NADPH + BET in the cytosol. p-Cumic alcohol:NADP+ oxidoreductase (EC 1.2.1.8), encoded by NC_022997_1_1481145_1479727 or NC_022997_1_2169738_2168293 or NC_022997_1_2173845_2172439 or NC_022997_1_2432371_2430950 or NC_022997_1_2652127_2653641.

beta-alanine biosynthesis IV
- H2O + NAD + Betaine aldehyde => 2 H+ + NADH + BET in the cytosol. p-cumic alcohol:NAD+ oxidoreductase (EC 1.2.1.8), encoded by NC_022997_1_1481145_1479727 or NC_022997_1_2169738_2168293 or NC_022997_1_2173845_2172439 or NC_022997_1_2432371_2430950 or NC_022997_1_2652127_2653641.
- H2O + NADP + Betaine aldehyde <=> 2 H+ + NADPH + BET in the cytosol. p-Cumic alcohol:NADP+ oxidoreductase (EC 1.2.1.8), encoded by NC_022997_1_1481145_1479727 or NC_022997_1_2169738_2168293 or NC_022997_1_2173845_2172439 or NC_022997_1_2432371_2430950 or NC_022997_1_2652127_2653641.

dimethylsulfoniopropanoate biosynthesis I (Wollastonia)
- H2O + NAD + Betaine aldehyde => 2 H+ + NADH + BET in the cytosol. p-cumic alcohol:NAD+ oxidoreductase (EC 1.2.1.8), encoded by NC_022997_1_1481145_1479727 or NC_022997_1_2169738_2168293 or NC_022997_1_2173845_2172439 or NC_022997_1_2432371_2430950 or NC_022997_1_2652127_2653641.
- H2O + NADP + Betaine aldehyde <=> 2 H+ + NADPH + BET in the cytosol. p-Cumic alcohol:NADP+ oxidoreductase (EC 1.2.1.8), encoded by NC_022997_1_1481145_1479727 or NC_022997_1_2169738_2168293 or NC_022997_1_2173845_2172439 or NC_022997_1_2432371_2430950 or NC_022997_1_2652127_2653641.

dimethylsulfoniopropanoate biosynthesis II (Spartina)
- H2O + NAD + Betaine aldehyde => 2 H+ + NADH + BET in the cytosol. p-cumic alcohol:NAD+ oxidoreductase (EC 1.2.1.8), encoded by NC_022997_1_1481145_1479727 or NC_022997_1_2169738_2168293 or NC_022997_1_2173845_2172439 or NC_022997_1_2432371_2430950 or NC_022997_1_2652127_2653641.
- H2O + NADP + Betaine aldehyde <=> 2 H+ + NADPH + BET in the cytosol. p-Cumic alcohol:NADP+ oxidoreductase (EC 1.2.1.8), encoded by NC_022997_1_1481145_1479727 or NC_022997_1_2169738_2168293 or NC_022997_1_2173845_2172439 or NC_022997_1_2432371_2430950 or NC_022997_1_2652127_2653641.

C20 prostanoid biosynthesis
- NADP + PGF2a <=> H+ + NADPH + Dinoprostone in the cytosol. (5Z,13E)-(15S)-9alpha,11alpha,15-trihydroxyprosta-5,13-dienoate:NADP+ 9-oxidoreductase (EC 1.1.1.189), encoded by NC_022997_1_1910287_1911000.

3-chlorobenzoate degradation III (via gentisate)
- H+ + O2 + NADH + 3-Hydroxybenzoate => H2O + NAD + Gentisate in the cytosol. 3-hydroxybenzoate,NADH:oxygen oxidoreductase (6-hydroxylating) (EC 1.14.13.24), encoded by NC_022997_1_3427673_3426570.

salicortin biosynthesis
- NAD + 2-phenylethanol <=> H+ + NADH + alpha-Tolualdehyde in the cytosol. Phenylethylalcohol:NAD+ oxidoreductase (EC 1.1.1.1), no gene assigned.
- NAD + Tyrosol <=> H+ + NADH + 4-Hydroxyphenylacetaldehyde in the cytosol. 4-Hydroxyphenylethanol:NAD+ oxidoreductase (EC 1.1.1.1), no gene assigned.

gentisate degradation I
- O2 + Gentisate => H+ + Maleylpyruvate in the cytosol. Gentisate:oxygen 1,2-oxidoreductase (decyclizing) (EC 1.13.11.4), no gene assigned.

salicylate degradation IV
- O2 + Gentisate => H+ + Maleylpyruvate in the cytosol. Gentisate:oxygen 1,2-oxidoreductase (decyclizing) (EC 1.13.11.4), no gene assigned.

catechol degradation to 2-hydroxypentadienoate II
- H2O + NAD + 2-Hydroxymuconic semialdehyde <=> 2 H+ + NADH + 2-Hydroxymuconate in the cytosol. 2-Hydroxymuconate semialdehyde:NAD+ 6-oxidoreductase (EC 1.2.1.85), encoded by NC_022997_1_1481145_1479727 or NC_022997_1_2173845_2172439 or NC_022997_1_2652127_2653641.

protocatechuate degradation III (para-cleavage pathway)
- H2O + NAD + 2-Hydroxymuconic semialdehyde <=> 2 H+ + NADH + 2-Hydroxymuconate in the cytosol. 2-Hydroxymuconate semialdehyde:NAD+ 6-oxidoreductase (EC 1.2.1.85), encoded by NC_022997_1_1481145_1479727 or NC_022997_1_2173845_2172439 or NC_022997_1_2652127_2653641.

4-amino-3-hydroxybenzoate degradation
- H2O + NAD + 2-Hydroxymuconic semialdehyde <=> 2 H+ + NADH + 2-Hydroxymuconate in the cytosol. 2-Hydroxymuconate semialdehyde:NAD+ 6-oxidoreductase (EC 1.2.1.85), encoded by NC_022997_1_1481145_1479727 or NC_022997_1_2173845_2172439 or NC_022997_1_2652127_2653641.

2,3-dihydroxybenzoate degradation
- H2O + NAD + 2-Hydroxymuconic semialdehyde <=> 2 H+ + NADH + 2-Hydroxymuconate in the cytosol. 2-Hydroxymuconate semialdehyde:NAD+ 6-oxidoreductase (EC 1.2.1.85), encoded by NC_022997_1_1481145_1479727 or NC_022997_1_2173845_2172439 or NC_022997_1_2652127_2653641.

phenylmercury acetate degradation
- H+ + NADPH + Hg2+ => NADP + Hg in the cytosol. Hg:NADP+ oxidoreductase (EC 1.16.1.1), encoded by NC_022997_1_1464574_1463159 or NC_022997_1_2132169_2133503 or NC_022997_1_508548_509975 or NC_022997_1_577120_575849.

calystegine biosynthesis
- NADP + Tropine <=> H+ + NADPH + Tropinone in the cytosol. pseudotropine:NADP+ 3-oxidoreductase (EC 1.1.1.206), encoded by NC_022997_1_2796566_2796030.
- H+ + NADPH + Tropinone <=> NADP + Pseudotropine in the cytosol. pseudotropine:NADP+ 3-oxidoreductase (EC 1.1.1.206), encoded by NC_022997_1_2796566_2796030.

D-galactose degradation II
- H2O + L-Gulonolactone <=> H+ + Gulonate in the cytosol. L-Gulono-1,4-lactone lactonohydrolase (EC 3.1.1.17), no gene assigned.

naphthalene degradation (aerobic)
- H2O + NAD + Salicylaldehyde <=> 2 H+ + NADH + SALC in the cytosol. salicylaldehyde:NAD+ oxidoreductase (EC 1.2.1.65), encoded by NC_022997_1_1481139_1479733 or NC_022997_1_2173845_2172439 or NC_022997_1_2652127_2653641.

carbaryl degradation
- H2O + NAD + Salicylaldehyde <=> 2 H+ + NADH + SALC in the cytosol. salicylaldehyde:NAD+ oxidoreductase (EC 1.2.1.65), encoded by NC_022997_1_1481139_1479733 or NC_022997_1_2173845_2172439 or NC_022997_1_2652127_2653641.

(R,R)-butanediol degradation
- NAD + BDOH <=> H+ + NADH + ACTN in the cytosol. (R,R)-Butane-2,3-diol:NAD+ oxidoreductase (EC 1.1.1.4, 1.1.1.74), encoded by NC_022997_1_2520869_2521942.

(R,R)-butanediol biosynthesis
- NAD + BDOH <=> H+ + NADH + ACTN in the cytosol. (R,R)-Butane-2,3-diol:NAD+ oxidoreductase (EC 1.1.1.4, 1.1.1.74), encoded by NC_022997_1_2520869_2521942.

D-galactonate degradation
- D-Galactonate => H2O + 2-Dehydro-3-deoxy-D-galactonate in the cytosol. D-Galactonate hydro-lyase (EC 4.2.1.140, 4.2.1.6), encoded by NC_022997_1_1976885_1978510.

gallate biosynthesis
- 5-Dehydroquinate => H2O + 3-Dehydroshikimate in the cytosol. 3-Dehydroquinate hydro-lyase (EC 4.2.1.10), no gene assigned.

L-arginine degradation VIII (arginine oxidase pathway)
- H2O + NAD + 4-Guanidinobutanal <=> 2 H+ + NADH + 4-Guanidinobutanoate in the cytosol. 4-Guanidinobutanal:NAD+ 1-oxidoreductase (EC 1.2.1.54), encoded by NC_022997_1_1481190_1479733 or NC_022997_1_2173845_2172439 or NC_022997_1_2652127_2653641.

L-arginine degradation IX (arginine:pyruvate transaminase pathway)
- H2O + NAD + 4-Guanidinobutanal <=> 2 H+ + NADH + 4-Guanidinobutanoate in the cytosol. 4-Guanidinobutanal:NAD+ 1-oxidoreductase (EC 1.2.1.54), encoded by NC_022997_1_1481190_1479733 or NC_022997_1_2173845_2172439 or NC_022997_1_2652127_2653641.
- Pyruvate + L-Arginine <=> L-Alanine + 2-Oxo-5-guanidinopentanoate in the cytosol. L-arginine:pyruvate aminotransferase (EC 2.6.1.84), encoded by NC_022997_1_1912872_1914077.

biotin biosynthesis from 8-amino-7-oxononanoate II
- CO2 + ATP + 7-8-Diaminononanoate => 3 H+ + ADP + Phosphate + Dethiobiotin in the cytosol. 7,8-Diaminononanoate:carbon-dioxide cyclo-ligase (EC 6.3.3.3), encoded by NC_022997_1_1143732_1143112.
- 2 S-Adenosyl-L-methionine + S + Dethiobiotin + 2 Reducedferredoxin => 2 L-Methionine + BIOT + 2 5'-Deoxyadenosine + 2 Oxidizedferredoxin in the cytosol. Dethiobiotin:sulfur sulfurtransferase (EC 2.8.1.6), encoded by NC_022997_1_1145926_1144949.

biotin biosynthesis from 8-amino-7-oxononanoate III
- CO2 + ATP + 7-8-Diaminononanoate => 3 H+ + ADP + Phosphate + Dethiobiotin in the cytosol. 7,8-Diaminononanoate:carbon-dioxide cyclo-ligase (EC 6.3.3.3), encoded by NC_022997_1_1143732_1143112.
- 2 S-Adenosyl-L-methionine + S + Dethiobiotin + 2 Reducedferredoxin => 2 L-Methionine + BIOT + 2 5'-Deoxyadenosine + 2 Oxidizedferredoxin in the cytosol. Dethiobiotin:sulfur sulfurtransferase (EC 2.8.1.6), encoded by NC_022997_1_1145926_1144949.

8-amino-7-oxononanoate biosynthesis III
- ATP + CoA + Pimelate => H+ + AMP + PPi + Pimeloyl-CoA in the cytosol. 6-Carboxyhyxanoate:CoA ligase (AMP-forming) (EC 6.2.1.14), encoded by NC_022997_1_1662948_1660333.
- H+ + L-Alanine + Pimeloyl-CoA => CO2 + CoA + 8-Amino-7-oxononanoate in the cytosol. 6-Carboxyhexanoyl-CoA:L-alanine C-carboxyhexanoyltransferase (decarboxylating) (EC 2.3.1.47), encoded by NC_022997_1_1144811_1143750.

8-amino-7-oxononanoate biosynthesis II
- H+ + L-Alanine + Pimeloyl-CoA => CO2 + CoA + 8-Amino-7-oxononanoate in the cytosol. 6-Carboxyhexanoyl-CoA:L-alanine C-carboxyhexanoyltransferase (decarboxylating) (EC 2.3.1.47), encoded by NC_022997_1_1144811_1143750.

thiamine diphosphate biosynthesis III (Staphylococcus)
- 4-Methyl-5--2-phosphoethyl-thiazole + 4-Amino-2-methyl-5-diphosphomethylpyrimidine => PPi + Thiamine phosphate in the cytosol. 2-methyl-4-amino-5-hydroxymethylpyrimidine-diphosphate:4-methyl-5-(2-phosphoethyl)-thiazole 2-methyl-4-aminopyridine-5-methenyltransferase (EC 2.5.1.3), no gene assigned.
- H+ + 4-Amino-2-methyl-5-diphosphomethylpyrimidine + 2-(2-Carboxy-4-methylthiazol-5-yl)ethyl phosphate => CO2 + PPi + Thiamine phosphate in the cytosol. thiamine-phosphate diphosphorylase (EC 2.5.1.3), no gene assigned.

thiamine diphosphate biosynthesis IV (eukaryotes)
- 4-Methyl-5--2-phosphoethyl-thiazole + 4-Amino-2-methyl-5-diphosphomethylpyrimidine => PPi + Thiamine phosphate in the cytosol. 2-methyl-4-amino-5-hydroxymethylpyrimidine-diphosphate:4-methyl-5-(2-phosphoethyl)-thiazole 2-methyl-4-aminopyridine-5-methenyltransferase (EC 2.5.1.3), no gene assigned.
- H+ + 4-Amino-2-methyl-5-diphosphomethylpyrimidine + 2-(2-Carboxy-4-methylthiazol-5-yl)ethyl phosphate => CO2 + PPi + Thiamine phosphate in the cytosol. thiamine-phosphate diphosphorylase (EC 2.5.1.3), no gene assigned.

galactitol degradation
- ATP + D-Tagatose 6-phosphate => H+ + ADP + D-Tagatose 1,6-biphosphate in the cytosol. ATP:D-tagatose-6-phosphate 1-phosphotransferase (EC 2.7.1.11), no gene assigned.

lactose and galactose degradation I
- ATP + D-Tagatose 6-phosphate => H+ + ADP + D-Tagatose 1,6-biphosphate in the cytosol. ATP:D-tagatose-6-phosphate 1-phosphotransferase (EC 2.7.1.11), no gene assigned.

fructose degradation
- ATP + D-Tagatose 6-phosphate => H+ + ADP + D-Tagatose 1,6-biphosphate in the cytosol. ATP:D-tagatose-6-phosphate 1-phosphotransferase (EC 2.7.1.11), no gene assigned.

N-acetyl-D-galactosamine degradation
- ATP + D-Tagatose 6-phosphate => H+ + ADP + D-Tagatose 1,6-biphosphate in the cytosol. ATP:D-tagatose-6-phosphate 1-phosphotransferase (EC 2.7.1.11), no gene assigned.

D-galactosamine and N-acetyl-D-galactosamine degradation
- ATP + D-Tagatose 6-phosphate => H+ + ADP + D-Tagatose 1,6-biphosphate in the cytosol. ATP:D-tagatose-6-phosphate 1-phosphotransferase (EC 2.7.1.11), no gene assigned.

indolmycin biosynthesis
- L-Glutamate5-semialdehyde => H+ + H2O + 1-Pyrroline-5-carboxylate in the cytosol. L-glutamate 5-semialdehyde dehydratase (spontaneous), no gene assigned.

formaldehyde oxidation VI (H4MPT pathway)
- H2O + 5,10-Methenyltetrahydromethanopterin <=> H+ + 5-Formyl-H4MPT in the cytosol. 5,10-Methenyltetrahydromethanopterin 10-hydrolase (decyclizing) (EC 3.5.4.27), encoded by NC_022997_1_2744732_2745670.

hydroxymethylpyrimidine salvage
- ATP + Toxopyrimidine => H+ + ADP + 4-Amino-5-phosphomethyl-2-methylpyrimidine in the cytosol. ATP:4-amino-5-hydroxymethyl-2-methylpyrimidine 5-phosphotransferase (EC 2.7.1.49), encoded by NC_022997_1_2316559_2315786.
- H+ + ATP + 4-Amino-5-phosphomethyl-2-methylpyrimidine <=> ADP + 4-Amino-2-methyl-5-diphosphomethylpyrimidine in the cytosol. ATP:4-amino-2-methyl-5-phosphomethylpyrimidine phosphotransferase (EC 2.7.4.7), encoded by NC_022997_1_2316559_2315786.

6-hydroxymethyl-dihydropterin diphosphate biosynthesis II (Methanocaldococcus)
- Dihydroneopterin => Glycolaldehyde + 6-hydroxymethyl dihydropterin in the cytosol. 2-amino-4-hydroxy-6-(D-erythro-1,2,3-trihydroxypropyl)-7,8-dihydropteridine glycolaldehyde-lyase (EC 4.1.2.25), no gene assigned.

coumarin metabolism (to melilotic acid)
- H2O + Dihydrocoumarin => H+ + Melilotate in the cytosol. Dihydrocoumarin lactonohydrolase (EC 3.1.1.35), encoded by NC_022997_1_3448641_3447820.

4-nitrotoluene degradation II
- H2O + NAD + 2-Aminomuconate semialdehyde <=> 3 H+ + NADH + o-Aminomuconate in the cytosol. 2-Aminomuconate semialdehyde:NAD+ 6-oxidoreductase (EC 1.2.1.32), encoded by NC_022997_1_1481148_1479730 or NC_022997_1_2173854_2172439 or NC_022997_1_2432371_2430950 or NC_022997_1_2652127_2653641.
- H2O + NAD + 2-Hydroxy-5-methyl-cis,cis-muconic semialdehyde <=> 2 H+ + NADH + 2-Hydroxy-5-methyl-cis,cis-muconate in the cytosol. 2-hydroxy-5-methyl-cis,cis-muconic semialdehyde:NAD+ 6-oxidoreductase (EC 1.2.1.32), encoded by NC_022997_1_1481148_1479730 or NC_022997_1_2173854_2172439 or NC_022997_1_2432371_2430950 or NC_022997_1_2652127_2653641.

4-chloronitrobenzene degradation
- H2O + NAD + 2-Aminomuconate semialdehyde <=> 3 H+ + NADH + o-Aminomuconate in the cytosol. 2-Aminomuconate semialdehyde:NAD+ 6-oxidoreductase (EC 1.2.1.32), encoded by NC_022997_1_1481148_1479730 or NC_022997_1_2173854_2172439 or NC_022997_1_2432371_2430950 or NC_022997_1_2652127_2653641.
- H2O + NAD + 2-Hydroxy-5-methyl-cis,cis-muconic semialdehyde <=> 2 H+ + NADH + 2-Hydroxy-5-methyl-cis,cis-muconate in the cytosol. 2-hydroxy-5-methyl-cis,cis-muconic semialdehyde:NAD+ 6-oxidoreductase (EC 1.2.1.32), encoded by NC_022997_1_1481148_1479730 or NC_022997_1_2173854_2172439 or NC_022997_1_2432371_2430950 or NC_022997_1_2652127_2653641.

2-amino-3-carboxymuconate semialdehyde degradation to glutaryl-CoA
- H2O + NAD + 2-Aminomuconate semialdehyde <=> 3 H+ + NADH + o-Aminomuconate in the cytosol. 2-Aminomuconate semialdehyde:NAD+ 6-oxidoreductase (EC 1.2.1.32), encoded by NC_022997_1_1481148_1479730 or NC_022997_1_2173854_2172439 or NC_022997_1_2432371_2430950 or NC_022997_1_2652127_2653641.
- H2O + NAD + 2-Hydroxy-5-methyl-cis,cis-muconic semialdehyde <=> 2 H+ + NADH + 2-Hydroxy-5-methyl-cis,cis-muconate in the cytosol. 2-hydroxy-5-methyl-cis,cis-muconic semialdehyde:NAD+ 6-oxidoreductase (EC 1.2.1.32), encoded by NC_022997_1_1481148_1479730 or NC_022997_1_2173854_2172439 or NC_022997_1_2432371_2430950 or NC_022997_1_2652127_2653641.

2-amino-3-carboxymuconate semialdehyde degradation to 2-hydroxypentadienoate
- H2O + NAD + 2-Aminomuconate semialdehyde <=> 3 H+ + NADH + o-Aminomuconate in the cytosol. 2-Aminomuconate semialdehyde:NAD+ 6-oxidoreductase (EC 1.2.1.32), encoded by NC_022997_1_1481148_1479730 or NC_022997_1_2173854_2172439 or NC_022997_1_2432371_2430950 or NC_022997_1_2652127_2653641.
- H2O + NAD + 2-Hydroxy-5-methyl-cis,cis-muconic semialdehyde <=> 2 H+ + NADH + 2-Hydroxy-5-methyl-cis,cis-muconate in the cytosol. 2-hydroxy-5-methyl-cis,cis-muconic semialdehyde:NAD+ 6-oxidoreductase (EC 1.2.1.32), encoded by NC_022997_1_1481148_1479730 or NC_022997_1_2173854_2172439 or NC_022997_1_2432371_2430950 or NC_022997_1_2652127_2653641.

2-aminophenol degradation
- H2O + NAD + 2-Aminomuconate semialdehyde <=> 3 H+ + NADH + o-Aminomuconate in the cytosol. 2-Aminomuconate semialdehyde:NAD+ 6-oxidoreductase (EC 1.2.1.32), encoded by NC_022997_1_1481148_1479730 or NC_022997_1_2173854_2172439 or NC_022997_1_2432371_2430950 or NC_022997_1_2652127_2653641.
- H2O + NAD + 2-Hydroxy-5-methyl-cis,cis-muconic semialdehyde <=> 2 H+ + NADH + 2-Hydroxy-5-methyl-cis,cis-muconate in the cytosol. 2-hydroxy-5-methyl-cis,cis-muconic semialdehyde:NAD+ 6-oxidoreductase (EC 1.2.1.32), encoded by NC_022997_1_1481148_1479730 or NC_022997_1_2173854_2172439 or NC_022997_1_2432371_2430950 or NC_022997_1_2652127_2653641.

mimosine biosynthesis
- O-Acetyl-L-serine + 3,4-Dihydroxypyridine <=> 2 H+ + Acetate + 3-(3,4-Dihydroxypyridin-1-yl)-L-alanine in the cytosol. O3-Acetyl-L-serine acetate-lyase (adding 3,4-dihydroxypyridin-1-yl) (EC 2.5.1.52), no gene assigned.

adenosylcobalamin biosynthesis from adenosylcobinamide-GDP I
- Nicotinate ribonucleotide + Dimethylbenzimidazole <=> H+ + Niacin + alpha-Ribazole 5'-phosphate in the cytosol. Nicotinate-nucleotide:dimethylbenzimidazole phospho-D-ribosyltransferase (EC 2.4.2.21), encoded by NC_022997_1_1858365_1857331.
- Nicotinate ribonucleotide + 5-hydroxybenzimidazole => H+ + Niacin + N1-(5-Phospho-alpha-D-ribosyl)-5-hydroxybenzimidazole in the cytosol. Nicotinate-nucleotide 5-hydroxybenzimidazole phosphoribosyltransferase (EC 2.4.2.21), encoded by NC_022997_1_1858365_1857331.

adeninyl adenosylcobamide biosynthesis from adenosylcobinamide-GDP
- Nicotinate ribonucleotide + Dimethylbenzimidazole <=> H+ + Niacin + alpha-Ribazole 5'-phosphate in the cytosol. Nicotinate-nucleotide:dimethylbenzimidazole phospho-D-ribosyltransferase (EC 2.4.2.21), encoded by NC_022997_1_1858365_1857331.
- Nicotinate ribonucleotide + 5-hydroxybenzimidazole => H+ + Niacin + N1-(5-Phospho-alpha-D-ribosyl)-5-hydroxybenzimidazole in the cytosol. Nicotinate-nucleotide 5-hydroxybenzimidazole phosphoribosyltransferase (EC 2.4.2.21), encoded by NC_022997_1_1858365_1857331.

2-methyladeninyl adenosylcobamide biosynthesis from adenosylcobinamide-GDP
- Nicotinate ribonucleotide + Dimethylbenzimidazole <=> H+ + Niacin + alpha-Ribazole 5'-phosphate in the cytosol. Nicotinate-nucleotide:dimethylbenzimidazole phospho-D-ribosyltransferase (EC 2.4.2.21), encoded by NC_022997_1_1858365_1857331.
- Nicotinate ribonucleotide + 5-hydroxybenzimidazole => H+ + Niacin + N1-(5-Phospho-alpha-D-ribosyl)-5-hydroxybenzimidazole in the cytosol. Nicotinate-nucleotide 5-hydroxybenzimidazole phosphoribosyltransferase (EC 2.4.2.21), encoded by NC_022997_1_1858365_1857331.

5-methoxy-6-methylbenzimidazolyl adenosylcobamide biosynthesis from adenosylcobinamide-GDP
- Nicotinate ribonucleotide + Dimethylbenzimidazole <=> H+ + Niacin + alpha-Ribazole 5'-phosphate in the cytosol. Nicotinate-nucleotide:dimethylbenzimidazole phospho-D-ribosyltransferase (EC 2.4.2.21), encoded by NC_022997_1_1858365_1857331.
- Nicotinate ribonucleotide + 5-hydroxybenzimidazole => H+ + Niacin + N1-(5-Phospho-alpha-D-ribosyl)-5-hydroxybenzimidazole in the cytosol. Nicotinate-nucleotide 5-hydroxybenzimidazole phosphoribosyltransferase (EC 2.4.2.21), encoded by NC_022997_1_1858365_1857331.

5-methoxybenzimidazolyl adenosylcobamide biosynthesis from adenosylcobinamide-GDP
- Nicotinate ribonucleotide + Dimethylbenzimidazole <=> H+ + Niacin + alpha-Ribazole 5'-phosphate in the cytosol. Nicotinate-nucleotide:dimethylbenzimidazole phospho-D-ribosyltransferase (EC 2.4.2.21), encoded by NC_022997_1_1858365_1857331.
- Nicotinate ribonucleotide + 5-hydroxybenzimidazole => H+ + Niacin + N1-(5-Phospho-alpha-D-ribosyl)-5-hydroxybenzimidazole in the cytosol. Nicotinate-nucleotide 5-hydroxybenzimidazole phosphoribosyltransferase (EC 2.4.2.21), encoded by NC_022997_1_1858365_1857331.

5-methylbenzimidazolyl adenosylcobamide biosynthesis from adenosylcobinamide-GDP
- Nicotinate ribonucleotide + Dimethylbenzimidazole <=> H+ + Niacin + alpha-Ribazole 5'-phosphate in the cytosol. Nicotinate-nucleotide:dimethylbenzimidazole phospho-D-ribosyltransferase (EC 2.4.2.21), encoded by NC_022997_1_1858365_1857331.
- Nicotinate ribonucleotide + 5-hydroxybenzimidazole => H+ + Niacin + N1-(5-Phospho-alpha-D-ribosyl)-5-hydroxybenzimidazole in the cytosol. Nicotinate-nucleotide 5-hydroxybenzimidazole phosphoribosyltransferase (EC 2.4.2.21), encoded by NC_022997_1_1858365_1857331.

5-hydroxybenzimidazolyl adenosylcobamide biosynthesis from adenosylcobinamide-GDP
- Nicotinate ribonucleotide + Dimethylbenzimidazole <=> H+ + Niacin + alpha-Ribazole 5'-phosphate in the cytosol. Nicotinate-nucleotide:dimethylbenzimidazole phospho-D-ribosyltransferase (EC 2.4.2.21), encoded by NC_022997_1_1858365_1857331.
- Nicotinate ribonucleotide + 5-hydroxybenzimidazole => H+ + Niacin + N1-(5-Phospho-alpha-D-ribosyl)-5-hydroxybenzimidazole in the cytosol. Nicotinate-nucleotide 5-hydroxybenzimidazole phosphoribosyltransferase (EC 2.4.2.21), encoded by NC_022997_1_1858365_1857331.

benzimidazolyl adenosylcobamide biosynthesis from adenosylcobinamide-GDP
- Nicotinate ribonucleotide + Dimethylbenzimidazole <=> H+ + Niacin + alpha-Ribazole 5'-phosphate in the cytosol. Nicotinate-nucleotide:dimethylbenzimidazole phospho-D-ribosyltransferase (EC 2.4.2.21), encoded by NC_022997_1_1858365_1857331.
- Nicotinate ribonucleotide + 5-hydroxybenzimidazole => H+ + Niacin + N1-(5-Phospho-alpha-D-ribosyl)-5-hydroxybenzimidazole in the cytosol. Nicotinate-nucleotide 5-hydroxybenzimidazole phosphoribosyltransferase (EC 2.4.2.21), encoded by NC_022997_1_1858365_1857331.

2-aminoethylphosphonate degradation I
- Pyruvate + Ciliatine <=> L-Alanine + Phosphonoacetaldehyde in the cytosol. (2-Aminoethyl)phosphonate:pyruvate aminotransferase (EC 2.6.1.37), no gene assigned.

2-aminoethylphosphonate degradation II
- Pyruvate + Ciliatine <=> L-Alanine + Phosphonoacetaldehyde in the cytosol. (2-Aminoethyl)phosphonate:pyruvate aminotransferase (EC 2.6.1.37), no gene assigned.

2-aminoethylphosphonate biosynthesis
- Pyruvate + Ciliatine <=> L-Alanine + Phosphonoacetaldehyde in the cytosol. (2-Aminoethyl)phosphonate:pyruvate aminotransferase (EC 2.6.1.37), no gene assigned.

L-arginine degradation II (AST pathway)
- 2-Oxoglutarate + N2-Succinyl-L-ornithine <=> L-Glutamate + N-Succinyl-L-glutamate 5-semialdehyde in the cytosol. N2-succinyl-L-ornithine:2-oxoglutarate 5-aminotransferase (EC 2.6.1.81), encoded by NC_022997_1_171192_170032.

S-methyl-5-thio-alpha-D-ribose 1-phosphate degradation I
- methylthioribose-1-phosphate <=> methylthioribulose-1-phosphate in the cytosol. 5-Methylthio-5-deoxy-D-ribose-1-phosphate ketol-isomerase (EC 5.3.1.23), encoded by NC_022997_1_3617115_3616018.
- 5-Deoxyribose-1-phosphate <=> 5-deoxy-D-ribulose-1-phosphate-c0 in the cytosol. S-methyl-5-thioribose-1-phosphate isomerase (EC 5.3.1.23), encoded by NC_022997_1_3617115_3616018.